Glycerophospholipid metabolism in an organism or community that the file does not name (part 2 of 2)
Subsystem of GCF_001611015.1 (allons42/eBiota), a genome-scale metabolic model of an organism or community that the file does not name. It holds 181 reactions and 26 genes.
The model file names no subsystems; reactions are grouped by the subsystem or pathway that their identifiers have in BiGG, VMH, KEGG or MetaCyc, so a group may be only a fragment of its pathway.

reaction | equation | compartment | EC | gene rule | PMID
Acylphosphatase (C18:1) | H2O + Octadecanoyl-phosphate (n-C18:1) → 2 H+ + Octadecenoate (n-C18:1) + Phosphate | cytosol | - | WP_060604531.1 | -
2-acyl-glycerophospho-ethanolamine acyltransferase (n-C18:1) | 2-Acyl-sn-glycero-3-phosphoethanolamine (n-C18:1) + ATP + Octadecenoate (n-C18:1) → AMP + Phosphatidylethanolamine (dioctadec-11-enoyl, n-C18:1) + Diphosphate | cytosol | - | WP_054934283.1 | -
2-acyl-glycerophospho-glycerol acyltransferase (n-C18:1) | 2-Acyl-sn-glycero-3-phosphoglycerol (n-C18:1) + ATP + Octadecenoate (n-C18:1) → AMP + Phosphatidylglycerol (dioctadec-11-enoyl, n-C18:1) + Diphosphate | cytosol | - | WP_054934283.1 | -
Aldose reductase (acetol) | Acetol + H+ + NADH → (R)-Propane-1,2-diol + NAD+ | cytosol | - | - | -
Diacylglycerol kinase (n-C16:1) | 1,2-Diacyl-sn-glycerol (dihexadec-9-enoyl, n-C16:1) + ATP → ADP + H+ + 1,2-dihexadec-9-enoyl-sn-glycerol 3-phosphate | cytosol | - | WP_082670330.1 | -
Glycerophosphodiester phosphodiesterase (Glycerophosphocholine) | Sn-Glycero-3-phosphocholine + H2O → Choline + Glycerol 3-phosphate + H+ | cytosol | 3.1.4.46 | WP_060599326.1 | -
Glycerol-3-phosphate acyltransferase (C12:0) | Dodecanoyl-ACP (n-C12:0ACP) + Glycerol 3-phosphate → 1-dodecanoyl-sn-glycerol 3-phosphate + Acyl carrier protein | cytosol | 2.3.1.15 | WP_004197638.1 | -
Glycerol-3-phosphate acyltransferase (C14:0) | Glycerol 3-phosphate + Myristoyl-ACP (n-C14:0ACP) → 1-tetradecanoyl-sn-glycerol 3-phosphate + Acyl carrier protein | cytosol | 2.3.1.15 | WP_004197638.1 | -
Glycerol-3-phosphate acyltransferase (C14:1) | Glycerol 3-phosphate + Cis-tetradec-7-enoyl-[acyl-carrier protein] (n-C14:1) → 1-tetradec-7-enoyl-sn-glycerol 3-phosphate + Acyl carrier protein | cytosol | 2.3.1.15 | WP_004197638.1 | -
Glycerol-3-phosphate acyltransferase (C16:0) | Glycerol 3-phosphate + Palmitoyl-ACP (n-C16:0ACP) → 1-hexadecanoyl-sn-glycerol 3-phosphate + Acyl carrier protein | cytosol | 2.3.1.15 | WP_004197638.1 | -
Glycerol-3-phosphate acyltransferase (C16:1) | Glycerol 3-phosphate + Cis-hexadec-9-enoyl-[acyl-carrier protein] (n-C16:1) → 1-hexadec-9-enoyl-sn-glycerol 3-phosphate + Acyl carrier protein | cytosol | 2.3.1.15 | WP_004197638.1 | -
Glycerol-3-phosphate acyltransferase (C18:0) | Glycerol 3-phosphate + Octadecanoyl-ACP (n-C18:0ACP) → 1-octadecanoyl-sn-glycerol 3-phosphate + Acyl carrier protein | cytosol | 2.3.1.15 | WP_004197638.1 | -
Glycerol-3-phosphate acyltransferase (C18:1) | Glycerol 3-phosphate + Cis-octadec-11-enoyl-[acyl-carrier protein] (n-C18:1) → 1-octadec-11-enoyl-sn-glycerol 3-phosphate + Acyl carrier protein | cytosol | 2.3.1.15 | WP_004197638.1 | -
Glycerol-3-phosphate dehydrogenase (NAD) | Glycerol 3-phosphate + NAD+ ⇌ Dihydroxyacetone phosphate + H+ + NADH | cytosol | 1.1.1.94 | WP_054929462.1 or WP_062915086.1 | -
Glycerol-3-phosphate dehydrogenase (NADP) | Dihydroxyacetone phosphate + H+ + NADPH → Glycerol 3-phosphate + NADP+ | cytosol | 1.1.1.94 | WP_062915086.1 | -
Glycerophosphodiester phosphodiesterase (Glycerophosphoserine) | Glycerophosphoserine + H2O → Glycerol 3-phosphate + H+ + L-Serine | cytosol | 3.1.4.46 | WP_060599326.1 | -
Glycerophosphodiester phosphodiesterase (Glycerophosphoglycerol) | Glycerophosphoglycerol + H2O → Glycerol + Glycerol 3-phosphate + H+ | cytosol | 3.1.4.46 | WP_060599326.1 | -
Glycerophosphodiester phosphodiesterase (Glycerophosphoinositol) | Sn-Glycero-3-phospho-1-inositol + H2O → Glycerol 3-phosphate + H+ + Myo-Inositol | cytosol | 3.1.4.44 | WP_060599326.1 | -
Lysophospholipase L2 (2-acylglycerophosphoethanolamine, n-C16:0) | 2-Acyl-sn-glycero-3-phosphoethanolamine (n-C16:0) + H2O → Sn-Glycero-3-phosphoethanolamine + H+ + Hexadecanoate (n-C16:0) | cytosol | 3.1.1.5 | WP_054934094.1 | -
Glycerophosphodiester phosphodiesterase (Glycerophosphoethanolamine) | Sn-Glycero-3-phosphoethanolamine + H2O → Ethanolamine + Glycerol 3-phosphate + H+ | cytosol | 3.1.4.46 | WP_060599326.1 | -
Lysophospholipase L2 (2-acylglycerophosphoethanolamine, n-C18:0) | 2-Acyl-sn-glycero-3-phosphoethanolamine (n-C18:0) + H2O → Sn-Glycero-3-phosphoethanolamine + H+ + Octadecanoate (n-C18:0) | cytosol | 3.1.1.5 | WP_054934094.1 | -
Phosphatidylglycerol phosphate phosphatase (periplasm, n-C14:0) | H2O + Phosphatidylglycerophosphate (didodecanoyl, n-C12:0) → Phosphatidylglycerol (didodecanoyl, n-C12:0) + Phosphate | periplasm | 3.1.3.27 | WP_176053819.1 | -
Cardiolipin synthase (periplasmic, n-C12:0) | 2 Phosphatidylglycerol (didodecanoyl, n-C12:0) ⇌ Cardiolipin (tetradodecanoyl, n-C12:0) + Glycerol | periplasm | - | WP_035991354.1 or WP_054929704.1 or WP_054934122.1 or WP_054934570.1 | -
Cardiolipin hydrolase (periplasm, n-C12:0) | Cardiolipin (tetradodecanoyl, n-C12:0) + H2O → H+ + 1,2-didodecanoyl-sn-glycerol 3-phosphate + Phosphatidylglycerol (didodecanoyl, n-C12:0) | periplasm | - | - | -
Phospholipase A2 (phosphatidate, n-C12:0) (periplasm) | H2O + 1,2-didodecanoyl-sn-glycerol 3-phosphate → 1-dodecanoyl-sn-glycerol 3-phosphate + Dodecanoate (n-C12:0) + H+ | periplasm | 3.1.1.4 | - | -
Lysophospholipase L1 (2-acylglycerophosphotidate, n-C12:0) (periplasm) | 1-dodecanoyl-sn-glycerol 3-phosphate + H2O → Dodecanoate (n-C12:0) + Glycerol 3-phosphate + H+ | periplasm | 3.1.1.5 | WP_062915373.1 | -
Phospholipase A1 (phosphatidylglycerol, n-C12:0) (periplasm) | H2O + Phosphatidylglycerol (didodecanoyl, n-C12:0) → 2-Acyl-sn-glycero-3-phosphoglycerol (n-C12:0) + Dodecanoate (n-C12:0) + H+ | periplasm | - | - | -
Phospholipase A2 (phosphatidylglycerol, n-C12:0) (periplasm) | H2O + Phosphatidylglycerol (didodecanoyl, n-C12:0) → 1-Acyl-sn-glycero-3-phosphoglycerol (n-C12:0) + Dodecanoate (n-C12:0) + H+ | periplasm | - | - | -
Lysophospholipase L1 (2-acylglycerophosphoglycerol, n-C12:0) (periplasm) | 1-Acyl-sn-glycero-3-phosphoglycerol (n-C12:0) + H2O → Dodecanoate (n-C12:0) + Glycerophosphoglycerol + H+ | periplasm | - | WP_062915373.1 | -
Cardiolipin synthase (periplasmic, n-C16:0) | 2 Phosphatidylglycerol (dihexadecanoyl, n-C16:0) ⇌ Cardiolipin (tetrahexadecanoyl, n-C16:0) + Glycerol | periplasm | - | WP_035991354.1 or WP_054929704.1 or WP_054934122.1 or WP_054934570.1 | -
Cardiolipin hydrolase (periplasm, n-C16:0) | Cardiolipin (tetrahexadecanoyl, n-C16:0) + H2O → H+ + 1,2-dihexadecanoyl-sn-glycerol 3-phosphate + Phosphatidylglycerol (dihexadecanoyl, n-C16:0) | periplasm | - | - | -
Phospholipase A2 (phosphatidate, n-C16:0) (periplasm) | H2O + 1,2-dihexadecanoyl-sn-glycerol 3-phosphate → 1-hexadecanoyl-sn-glycerol 3-phosphate + H+ + Hexadecanoate (n-C16:0) | periplasm | 3.1.1.4 | - | -
Lysophospholipase L1 (2-acylglycerophosphotidate, n-C16:0) (periplasm) | 1-hexadecanoyl-sn-glycerol 3-phosphate + H2O → Glycerol 3-phosphate + H+ + Hexadecanoate (n-C16:0) | periplasm | 3.1.1.5 | WP_062915373.1 | -
Phospholipase A1 (phosphatidylglycerol, n-C16:0) (periplasm) | H2O + Phosphatidylglycerol (dihexadecanoyl, n-C16:0) → 2-Acyl-sn-glycero-3-phosphoglycerol (n-C16:0) + H+ + Hexadecanoate (n-C16:0) | periplasm | - | - | -
Phospholipase A2 (phosphatidylglycerol, n-C16:0) (periplasm) | H2O + Phosphatidylglycerol (dihexadecanoyl, n-C16:0) → 1-Acyl-sn-glycero-3-phosphoglycerol (n-C16:0) + H+ + Hexadecanoate (n-C16:0) | periplasm | - | - | -
Lysophospholipase L1 (2-acylglycerophosphoglycerol, n-C16:0) (periplasm) | 1-Acyl-sn-glycero-3-phosphoglycerol (n-C16:0) + H2O → Glycerophosphoglycerol + H+ + Hexadecanoate (n-C16:0) | periplasm | - | WP_062915373.1 | -
Cardiolipin synthase (periplasmic, n-C16:1) | 2 Phosphatidylglycerol (dihexadec-9-enoyl, n-C16:1) ⇌ Cardiolipin (tetrahexadec-9-enoyl, n-C16:1) + Glycerol | periplasm | - | WP_035991354.1 or WP_054929704.1 or WP_054934122.1 or WP_054934570.1 | -
Cardiolipin hydrolase (periplasm, n-C16:1) | Cardiolipin (tetrahexadec-9-enoyl, n-C16:1) + H2O → H+ + 1,2-dihexadec-9-enoyl-sn-glycerol 3-phosphate + Phosphatidylglycerol (dihexadec-9-enoyl, n-C16:1) | periplasm | - | - | -
Phospholipase A2 (phosphatidate, n-C16:1) (periplasm) | H2O + 1,2-dihexadec-9-enoyl-sn-glycerol 3-phosphate → 1-hexadec-9-enoyl-sn-glycerol 3-phosphate + H+ + Hexadecenoate (n-C16:1) | periplasm | - | - | -
Lysophospholipase L1 (2-acylglycerophosphotidate, n-C16:1) (periplasm) | 1-hexadec-9-enoyl-sn-glycerol 3-phosphate + H2O → Glycerol 3-phosphate + H+ + Hexadecenoate (n-C16:1) | periplasm | - | WP_062915373.1 | -
Phospholipase A1 (phosphatidylglycerol, n-C16:1) (periplasm) | H2O + Phosphatidylglycerol (dihexadec-9-enoyl, n-C16:1) → 2-Acyl-sn-glycero-3-phosphoglycerol (n-C16:1) + H+ + Hexadecenoate (n-C16:1) | periplasm | - | - | -
Phospholipase A2 (phosphatidylglycerol, n-C16:1) (periplasm) | H2O + Phosphatidylglycerol (dihexadec-9-enoyl, n-C16:1) → 1-Acyl-sn-glycero-3-phosphoglycerol (n-C16:1) + H+ + Hexadecenoate (n-C16:1) | periplasm | - | - | -
Lysophospholipase L1 (2-acylglycerophosphoglycerol, n-C16:1) (periplasm) | 1-Acyl-sn-glycero-3-phosphoglycerol (n-C16:1) + H2O → Glycerophosphoglycerol + H+ + Hexadecenoate (n-C16:1) | periplasm | - | WP_062915373.1 | -
Cardiolipin synthase (periplasmic, n-C18:0) | 2 Phosphatidylglycerol (dioctadecanoyl, n-C18:0) ⇌ Cardiolipin (tetraoctadecanoyl, n-C18:0) + Glycerol | periplasm | - | WP_035991354.1 or WP_054929704.1 or WP_054934122.1 or WP_054934570.1 | -
Cardiolipin hydrolase (periplasm, n-C18:0) | Cardiolipin (tetraoctadecanoyl, n-C18:0) + H2O → H+ + 1,2-dioctadecanoyl-sn-glycerol 3-phosphate + Phosphatidylglycerol (dioctadecanoyl, n-C18:0) | periplasm | - | - | -
Phospholipase A2 (phosphatidate, n-C18:0) (periplasm) | H2O + 1,2-dioctadecanoyl-sn-glycerol 3-phosphate → 1-octadecanoyl-sn-glycerol 3-phosphate + H+ + Octadecanoate (n-C18:0) | periplasm | 3.1.1.4 | - | -
Lysophospholipase L1 (2-acylglycerophosphotidate, n-C18:0) (periplasm) | 1-octadecanoyl-sn-glycerol 3-phosphate + H2O → Glycerol 3-phosphate + H+ + Octadecanoate (n-C18:0) | periplasm | 3.1.1.5 | WP_062915373.1 | -
Phospholipase A1 (phosphatidylglycerol, n-C18:0) (periplasm) | H2O + Phosphatidylglycerol (dioctadecanoyl, n-C18:0) → 2-Acyl-sn-glycero-3-phosphoglycerol (n-C18:0) + H+ + Octadecanoate (n-C18:0) | periplasm | - | - | -
Phospholipase A2 (phosphatidylglycerol, n-C18:0) (periplasm) | H2O + Phosphatidylglycerol (dioctadecanoyl, n-C18:0) → 1-Acyl-sn-glycero-3-phosphoglycerol (n-C18:0) + H+ + Octadecanoate (n-C18:0) | periplasm | - | - | -
Lysophospholipase L1 (2-acylglycerophosphoglycerol, n-C18:0) (periplasm) | 1-Acyl-sn-glycero-3-phosphoglycerol (n-C18:0) + H2O → Glycerophosphoglycerol + H+ + Octadecanoate (n-C18:0) | periplasm | - | WP_062915373.1 | -
Cardiolipin synthase (periplasmic, n-C18:1) | 2 Phosphatidylglycerol (dioctadec-11-enoyl, n-C18:1) ⇌ Cardiolipin (tetraoctadec-11-enoyl, n-C18:1) + Glycerol | periplasm | - | WP_035991354.1 or WP_054929704.1 or WP_054934122.1 or WP_054934570.1 | -
Cardiolipin hydrolase (periplasm, n-C18:1) | Cardiolipin (tetraoctadec-11-enoyl, n-C18:1) + H2O → H+ + 1,2-dioctadec-11-enoyl-sn-glycerol 3-phosphate + Phosphatidylglycerol (dioctadec-11-enoyl, n-C18:1) | periplasm | - | - | -
Phospholipase A2 (phosphatidate, n-C18:1) (periplasm) | H2O + 1,2-dioctadec-11-enoyl-sn-glycerol 3-phosphate → 1-octadec-11-enoyl-sn-glycerol 3-phosphate + H+ + Octadecenoate (n-C18:1) | periplasm | - | - | -
Lysophospholipase L1 (2-acylglycerophosphotidate, n-C18:1) (periplasm) | 1-octadec-11-enoyl-sn-glycerol 3-phosphate + H2O → Glycerol 3-phosphate + H+ + Octadecenoate (n-C18:1) | periplasm | - | WP_062915373.1 | -
Phospholipase A1 (phosphatidylglycerol, n-C18:1) (periplasm) | H2O + Phosphatidylglycerol (dioctadec-11-enoyl, n-C18:1) → 2-Acyl-sn-glycero-3-phosphoglycerol (n-C18:1) + H+ + Octadecenoate (n-C18:1) | periplasm | - | - | -
Phospholipase A2 (phosphatidylglycerol, n-C18:1) (periplasm) | H2O + Phosphatidylglycerol (dioctadec-11-enoyl, n-C18:1) → 1-Acyl-sn-glycero-3-phosphoglycerol (n-C18:1) + H+ + Octadecenoate (n-C18:1) | periplasm | - | - | -
Lysophospholipase L1 (2-acylglycerophosphoglycerol, n-C18:1) (periplasm) | 1-Acyl-sn-glycero-3-phosphoglycerol (n-C18:1) + H2O → Glycerophosphoglycerol + H+ + Octadecenoate (n-C18:1) | periplasm | - | WP_062915373.1 | -
Phosphatidylglycerol phosphate phosphatase (periplasm, n-C14:0) | H2O + Phosphatidylglycerophosphate (ditetradecanoyl, n-C14:0) → Phosphatidylglycerol (ditetradecanoyl, n-C14:0) + Phosphate | periplasm | - | WP_176053819.1 | -
Phospholipase A1 (phosphatidylglycerol, n-C14:0) (periplasm) | H2O + Phosphatidylglycerol (ditetradecanoyl, n-C14:0) → 2-Acyl-sn-glycero-3-phosphoglycerol (n-C14:0) + H+ + Tetradecanoate (n-C14:0) | periplasm | - | - | -
Phospholipase A2 (phosphatidylglycerol, n-C14:0) (periplasm) | H2O + Phosphatidylglycerol (ditetradecanoyl, n-C14:0) → 1-Acyl-sn-glycero-3-phosphoglycerol (n-C14:0) + H+ + Tetradecanoate (n-C14:0) | periplasm | - | - | -
Lysophospholipase L1 (2-acylglycerophosphoglycerol, n-C14:0) (periplasm) | 1-Acyl-sn-glycero-3-phosphoglycerol (n-C14:0) + H2O → Glycerophosphoglycerol + H+ + Tetradecanoate (n-C14:0) | periplasm | - | WP_062915373.1 | -
Phosphatidylglycerol phosphate phosphatase (periplasm, n-C14:1) | H2O + Phosphatidylglycerophosphate (ditetradec-7-enoyl, n-C14:1) → Phosphatidylglycerol (ditetradec-7-enoyl, n-C14:1) + Phosphate | periplasm | - | WP_176053819.1 | -
Phospholipase A1 (phosphatidylglycerol, n-C14:1) (periplasm) | H2O + Phosphatidylglycerol (ditetradec-7-enoyl, n-C14:1) → 2-Acyl-sn-glycero-3-phosphoglycerol (n-C14:1) + H+ + Tetradecenoate (n-C14:1) | periplasm | - | - | -
Phospholipase A2 (phosphatidylglycerol, n-C14:1) (periplasm) | H2O + Phosphatidylglycerol (ditetradec-7-enoyl, n-C14:1) → 1-Acyl-sn-glycero-3-phosphoglycerol (n-C14:1) + H+ + Tetradecenoate (n-C14:1) | periplasm | - | - | -
Lysophospholipase L1 (2-acylglycerophosphoglycerol, n-C14:1) (periplasm) | 1-Acyl-sn-glycero-3-phosphoglycerol (n-C14:1) + H2O → Glycerophosphoglycerol + H+ + Tetradecenoate (n-C14:1) | periplasm | - | WP_062915373.1 | -
Phosphatidylglycerol phosphate phosphatase (periplasm, n-C16:0) | H2O + Phosphatidylglycerophosphate (dihexadecanoyl, n-C16:0) → Phosphatidylglycerol (dihexadecanoyl, n-C16:0) + Phosphate | periplasm | 3.1.3.27 | WP_176053819.1 | -
Phosphatidylglycerol phosphate phosphatase (periplasm, n-C16:1) | H2O + Phosphatidylglycerophosphate (dihexadec-9-enoyl, n-C16:1) → Phosphatidylglycerol (dihexadec-9-enoyl, n-C16:1) + Phosphate | periplasm | 3.1.3.27 | WP_176053819.1 | -
Phosphatidylglycerol phosphate phosphatase (periplasm, n-C18:0) | H2O + Phosphatidylglycerophosphate (dioctadecanoyl, n-C18:0) → Phosphatidylglycerol (dioctadecanoyl, n-C18:0) + Phosphate | periplasm | 3.1.3.27 | WP_176053819.1 | -
Phosphatidylglycerol phosphate phosphatase (periplasm, n-C18:1) | H2O + Phosphatidylglycerophosphate (dioctadec-11-enoyl, n-C18:1) → Phosphatidylglycerol (dioctadec-11-enoyl, n-C18:1) + Phosphate | periplasm | 3.1.3.27 | WP_176053819.1 | -
Phospholipase A1 (phosphatidylethanolamine, n-C12:0) (periplasm) | H2O + Phosphatidylethanolamine (didodecanoyl, n-C12:0) → 2-Acyl-sn-glycero-3-phosphoethanolamine (n-C12:0) + Dodecanoate (n-C12:0) + H+ | periplasm | - | - | -
Phospholipase A1 (phosphatidylethanolamine, n-C14:0) (periplasm) | H2O + Phosphatidylethanolamine (ditetradecanoyl, n-C14:0) → 2-Acyl-sn-glycero-3-phosphoethanolamine (n-C14:0) + H+ + Tetradecanoate (n-C14:0) | periplasm | - | - | -
Phospholipase A1 (phosphatidylethanolamine, n-C14:1) (periplasm) | H2O + Phosphatidylethanolamine (ditetradec-7-enoyl, n-C14:1) → 2-Acyl-sn-glycero-3-phosphoethanolamine (n-C14:1) + H+ + Tetradecenoate (n-C14:1) | periplasm | - | - | -
Phospholipase A1 (phosphatidylethanolamine, n-C16:0) (periplasm) | H2O + Phosphatidylethanolamine (dihexadecanoyl, n-C16:0) → 2-Acyl-sn-glycero-3-phosphoethanolamine (n-C16:0) + H+ + Hexadecanoate (n-C16:0) | periplasm | 3.1.1.32 | - | -
Phospholipase A1 (phosphatidylethanolamine, n-C16:1) (periplasm) | H2O + Phosphatidylethanolamine (dihexadec-9enoyl, n-C16:1) → 2-Acyl-sn-glycero-3-phosphoethanolamine (n-C16:1) + H+ + Hexadecenoate (n-C16:1) | periplasm | - | - | -
Phospholipase A1 (phosphatidylethanolamine, n-C18:0) (periplasm) | H2O + Phosphatidylethanolamine (dioctadecanoyl, n-C18:0) → 2-Acyl-sn-glycero-3-phosphoethanolamine (n-C18:0) + H+ + Octadecanoate (n-C18:0) | periplasm | 3.1.1.32 | - | -
Phospholipase A1 (phosphatidylethanolamine, n-C18:1) (periplasm) | H2O + Phosphatidylethanolamine (dioctadec-11-enoyl, n-C18:1) → 2-Acyl-sn-glycero-3-phosphoethanolamine (n-C18:1) + H+ + Octadecenoate (n-C18:1) | periplasm | - | - | -
Phospholipase A2 (phosphatidate, n-C14:0) (periplasm) | H2O + 1,2-ditetradecanoyl-sn-glycerol 3-phosphate → 1-tetradecanoyl-sn-glycerol 3-phosphate + H+ + Tetradecanoate (n-C14:0) | periplasm | 3.1.1.4 | - | -
Lysophospholipase L1 (2-acylglycerophosphotidate, n-C14:0) (periplasm) | 1-tetradecanoyl-sn-glycerol 3-phosphate + H2O → Glycerol 3-phosphate + H+ + Tetradecanoate (n-C14:0) | periplasm | 3.1.1.5 | WP_062915373.1 | -
Phospholipase A2 (phosphatidate, n-C14:1) (periplasm) | H2O + 1,2-ditetradec-7-enoyl-sn-glycerol 3-phosphate → 1-tetradec-7-enoyl-sn-glycerol 3-phosphate + H+ + Tetradecenoate (n-C14:1) | periplasm | 3.1.1.4 | - | -
Lysophospholipase L1 (2-acylglycerophosphotidate, n-C14:1) (periplasm) | 1-tetradec-7-enoyl-sn-glycerol 3-phosphate + H2O → Glycerol 3-phosphate + H+ + Tetradecenoate (n-C14:1) | periplasm | 3.1.1.5 | WP_062915373.1 | -
Phospholipase A2 (phosphatidylethanolamine, n-C12:0) (periplasm) | H2O + Phosphatidylethanolamine (didodecanoyl, n-C12:0) → 1-Acyl-sn-glycero-3-phosphoethanolamine (n-C12:0) + Dodecanoate (n-C12:0) + H+ | periplasm | - | - | -
Lysophospholipase L1 (2-acylglycerophosphoethanolamine, n-C12:0) (periplasm) | 1-Acyl-sn-glycero-3-phosphoethanolamine (n-C12:0) + H2O → Dodecanoate (n-C12:0) + Sn-Glycero-3-phosphoethanolamine + H+ | periplasm | - | WP_062915373.1 | -
Phospholipase A2 (phosphatidylethanolamine, n-C14:0) (periplasm) | H2O + Phosphatidylethanolamine (ditetradecanoyl, n-C14:0) → 1-Acyl-sn-glycero-3-phosphoethanolamine (n-C14:0) + H+ + Tetradecanoate (n-C14:0) | periplasm | - | - | -
Lysophospholipase L1 (2-acylglycerophosphoethanolamine, n-C14:0) (periplasm) | 1-Acyl-sn-glycero-3-phosphoethanolamine (n-C14:0) + H2O → Sn-Glycero-3-phosphoethanolamine + H+ + Tetradecanoate (n-C14:0) | periplasm | - | WP_062915373.1 | -
Phospholipase A2 (phosphatidylethanolamine, n-C14:1) (periplasm) | H2O + Phosphatidylethanolamine (ditetradec-7-enoyl, n-C14:1) → 1-Acyl-sn-glycero-3-phosphoethanolamine (n-C14:1) + H+ + Tetradecenoate (n-C14:1) | periplasm | - | - | -
Lysophospholipase L1 (2-acylglycerophosphoethanolamine, n-C14:1) (periplasm) | 1-Acyl-sn-glycero-3-phosphoethanolamine (n-C14:1) + H2O → Sn-Glycero-3-phosphoethanolamine + H+ + Tetradecenoate (n-C14:1) | periplasm | - | WP_062915373.1 | -
Phospholipase A2 (phosphatidylethanolamine, n-C18:1) (periplasm) | H2O + Phosphatidylethanolamine (dioctadec-11-enoyl, n-C18:1) → 1-Acyl-sn-glycero-3-phosphoethanolamine (n-C18:1) + H+ + Octadecenoate (n-C18:1) | periplasm | - | - | -
Lysophospholipase L1 (2-acylglycerophosphoethanolamine, n-C18:1) (periplasm) | 1-Acyl-sn-glycero-3-phosphoethanolamine (n-C18:1) + H2O → Sn-Glycero-3-phosphoethanolamine + H+ + Octadecenoate (n-C18:1) | periplasm | - | WP_062915373.1 | -